AGORA2 Stenotrophomonas maltophilia D457: CoA synthesis
Organism: Stenotrophomonas maltophilia D457
12 reactions and 10 genes.

reaction | equation | compartment | EC | gene rule | PMID
ACPS1: acyl-carrier protein synthase | apoprotein + CoA → acyl carrier protein + H+ + adenosine 3,5-bismonophosphate(4-) | cytosol | 2.7.8.7 | - | -
r0578: ATP:Pantothenate 4-Phosphotransferase | ATP + pantetheine ⇌ ADP + H+ + Pantetheine 4-phosphate | cytosol | 2.7.1.33 | 1163399.5.280_9.peg | -
PTPAT: Phosphopantetheine Adenylyltransferase (Ec 2.7.7.3) | ATP + H+ + Pantetheine 4-phosphate → Dephospho-CoA + Diphosphate | cytosol | - | 1163399.5.1306_16.peg or 1163399.5.1773_15.peg | -
DPCOAK: Dephospho Coenzyme A Kinase | ATP + Dephospho-CoA → ADP + CoA + H+ | cytosol | 2.7.1.24 | 1163399.5.3432_12.peg | -
2DHPL: 2 dehydropantoate formaldehyde lyase 3 methyl 2 oxobutanoate forming | 2-Dehydropantoate ⇌ 3-methyl-2-oxobutanoate + formaldehyde | cytosol | - | g.25005.CDS.3449 | -
MOHMT: 3-methyl-2-oxobutanoate hydroxymethyltransferase | 3-methyl-2-oxobutanoate + H2O + 5,10-Methylenetetrahydrofolate → 2-Dehydropantoate + 5,6,7,8-Tetrahydrofolate | cytosol | 2.1.2.11 | 1163399.5.1739.peg | -
DPR: 2-dehydropantoate 2-reductase | 2-Dehydropantoate + H+ + NADPH → NADP+ + (R)-Pantoate | cytosol | 1.1.1.169 | 1163399.5.4171.peg | -
PANTS: pantothenate synthase | beta-alanine + ATP + (R)-Pantoate → AMP + H+ + (R)-Pantothenate + Diphosphate | cytosol | 6.3.2.1 | 1163399.5.1740.peg | -
PNTK: Pantothenate Kinase | ATP + (R)-Pantothenate → D-4-Phosphopantothenate + ADP + H+ | cytosol | 2.7.1.33 | 1163399.5.280_9.peg | -
PPNCL3: Phosphopantothenate-Cysteine Ligase | D-4-Phosphopantothenate + ATP + L-cysteine → N-((R)-4-Phosphopantothenoyl)-L-cysteine + AMP + H+ + Diphosphate | cytosol | 6.3.2.-, 6.3.2.5 | 1163399.5.peg.340 | -
PPCDC: Phosphopantothenoylcysteine Decarboxylase | N-((R)-4-Phosphopantothenoyl)-L-cysteine + H+ → CO2 + Pantetheine 4-phosphate | cytosol | 4.1.1.36 | 1163399.5.340.peg | -
r0671: (R)-4-Phosphopantothenate:L-Cysteine Ligase Ec:6.3.2.5 | D-4-Phosphopantothenate + CTP + L-cysteine → N-((R)-4-Phosphopantothenoyl)-L-cysteine + CMP + H+ + Diphosphate | cytosol | 6.3.2.5 | 1163399.5.340.peg | -

Genes: g.25005.CDS.3449, 1163399.5.3432_12.peg, 1163399.5.4171.peg, 1163399.5.1739.peg, 1163399.5.1740.peg, 1163399.5.280_9.peg, 1163399.5.340.peg, 1163399.5.peg.340, 1163399.5.1306_16.peg, 1163399.5.1773_15.peg